Pathway: Nucleotide metabolism - Colletotrichum lupini
KEGG pathway clup01232
Organism: Colletotrichum lupini (Eukaryotes > Fungi > Ascomycetes > Sordariomycetes)
Derived from the reference map by orthology, which does not show that the pathway is active here.
Only part of this genome's gene assignments is listed here.
Class: Pathway map

Adenine ribonucleotide degradation, AMP => Urate (module M00958, partly present):
(1) AMP => IMP. AMP + H2O <=> IMP + Ammonia (R00181, EC 3.5.4.6). Catalysed by AMP deaminase: CLUP02_12553.
(2) IMP => Inosine. IMP + H2O <=> Inosine + Orthophosphate (R01126, EC 3.1.3.99, 3.1.3.-). Catalysed by IMP and pyridine-specific 5'-nucleotidase: CLUP02_14713.
(3) From the substrate of step 1: AMP => Adenosine. Reaction R00183.
(4) Adenosine => Inosine. Adenosine + H2O <=> Inosine + Ammonia (R01560, EC 3.5.4.4). Catalysed by adenosine deaminase: CLUP02_17773; adenosine deaminase CECR1: CLUP02_00380, CLUP02_09622, CLUP02_10846.
(5) Inosine <=> Hypoxanthine. Reaction R01863.
(6) Hypoxanthine => Xanthine. Hypoxanthine + NAD+ + H2O <=> Xanthine + NADH + H+ (R01768, EC 1.17.1.4). Catalysed by xanthine dehydrogenase/oxidase: CLUP02_01895. Alternatively: Hypoxanthine + Oxygen + H2O <=> Xanthine + Hydrogen peroxide (R01769, EC 1.17.3.2). Catalysed by xanthine dehydrogenase/oxidase: CLUP02_01895.
(7) Xanthine => Urate. Xanthine + NAD+ + H2O <=> Urate + NADH + H+ (R02103, EC 1.17.1.4). Catalysed by xanthine dehydrogenase/oxidase: CLUP02_01895. Alternatively: Xanthine + H2O + Oxygen <=> Urate + Hydrogen peroxide (R02107, EC 1.17.3.2). Catalysed by xanthine dehydrogenase/oxidase: CLUP02_01895.

Adenine ribonucleotide biosynthesis, IMP => ADP,ATP (module M00049, partly present):
(1) IMP => N6-(1,2-Dicarboxyethyl)-AMP. GTP + IMP + L-Aspartate <=> GDP + Orthophosphate + N6-(1,2-Dicarboxyethyl)-AMP (R01135, EC 6.3.4.4). Catalysed by adenylosuccinate synthase: CLUP02_15589.
(2) N6-(1,2-Dicarboxyethyl)-AMP => AMP. N6-(1,2-Dicarboxyethyl)-AMP <=> Fumarate + AMP (R01083, EC 4.3.2.2). Catalysed by adenylosuccinate lyase: CLUP02_03852.
(3) AMP <=> ADP. ATP + AMP <=> 2 ADP (R00127, EC 2.7.4.3). Catalysed by adenylate kinase: CLUP02_00750; adenylate kinase: CLUP02_08397. Alternatively: Nucleoside triphosphate + AMP <=> NDP + ADP (R00333, EC 2.7.4.10). Catalysed by nucleoside-triphosphate--adenylate kinase: CLUP02_13877.
(4) ADP <=> ATP. Reaction R00331.

Guanine ribonucleotide biosynthesis, IMP => GDP,GTP (module M00050, partly present):
(1) IMP => Xanthosine 5'-phosphate. IMP + NAD+ + H2O <=> Xanthosine 5'-phosphate + NADH + H+ (R01130, EC 1.1.1.205). Catalysed by IMP dehydrogenase: CLUP02_13924.
(2) Xanthosine 5'-phosphate => GMP. ATP + Xanthosine 5'-phosphate + Ammonia <=> AMP + Diphosphate + GMP (R01230, EC 6.3.5.2). Catalysed by GMP synthase (glutamine-hydrolysing): CLUP02_05165. Alternatively: ATP + Xanthosine 5'-phosphate + L-Glutamine + H2O <=> AMP + Diphosphate + GMP + L-Glutamate (R01231, EC 6.3.5.2). Catalysed by GMP synthase (glutamine-hydrolysing): CLUP02_05165.
(3) GMP <=> GDP. ATP + GMP <=> ADP + GDP (R00332, EC 2.7.4.8). Catalysed by guanylate kinase: CLUP02_02181.
(4) GDP <=> GTP. Reaction R00330.

Deoxyribonucleotide biosynthesis, ADP/GDP/CDP/UDP => dATP/dGTP/dCTP/dUTP (module M00053, partly present):
(1) ADP => dADP. dADP + Thioredoxin disulfide + H2O <=> Thioredoxin + ADP (R02017, EC 1.17.4.1). Catalysed by ribonucleoside-diphosphate reductase subunit M1: CLUP02_01003; ribonucleoside-diphosphate reductase subunit M2: CLUP02_03450.
(2) dADP <=> dATP. Reaction R01137.
(3) New starting compound: GDP => dGDP. dGDP + Thioredoxin disulfide + H2O <=> GDP + Thioredoxin (R02019, EC 1.17.4.1). Catalysed by ribonucleoside-diphosphate reductase subunit M1: CLUP02_01003; ribonucleoside-diphosphate reductase subunit M2: CLUP02_03450.
(4) dGDP <=> dGTP. Reaction R01857.
(5) New starting compound: CDP => dCDP. dCDP + Thioredoxin disulfide + H2O <=> Thioredoxin + CDP (R02024, EC 1.17.4.1). Catalysed by ribonucleoside-diphosphate reductase subunit M1: CLUP02_01003; ribonucleoside-diphosphate reductase subunit M2: CLUP02_03450.
(6) dCDP <=> dCTP. Reaction R02326.
(7) New starting compound: UDP <=> dUDP. dUDP + Thioredoxin disulfide + H2O <=> Thioredoxin + UDP (R02018, EC 1.17.4.1). Catalysed by ribonucleoside-diphosphate reductase subunit M1: CLUP02_01003; ribonucleoside-diphosphate reductase subunit M2: CLUP02_03450.
(8) dUDP <=> dUTP. Reaction R02331.

Pyrimidine ribonucleotide biosynthesis, UMP => UDP/UTP,CDP/CTP (module M00052, partly present):
(1) UMP <=> UDP. ATP + UMP <=> ADP + UDP (R00158, EC 2.7.4.14). Catalysed by UMP-CMP kinase: CLUP02_05743.
(2) UDP <=> UTP. Reaction R00156.
(3) UTP => CTP. ATP + UTP + Ammonia <=> ADP + Orthophosphate + CTP (R00571, EC 6.3.4.2). Catalysed by CTP synthase: CLUP02_12830. Alternatively: ATP + UTP + L-Glutamine + H2O <=> ADP + Orthophosphate + CTP + L-Glutamate (R00573, EC 6.3.4.2). Catalysed by CTP synthase: CLUP02_12830.
(4) CTP <=> CDP. Reaction R00570.

Further reactions:
* dUMP => dTMP. dUMP + 5,10-Methylenetetrahydrofolate <=> Dihydrofolate + dTMP (R02101, EC 2.1.1.45). Catalysed by thymidylate synthase: CLUP02_18183.
* Guanine => Xanthine. Guanine + H2O <=> Xanthine + Ammonia (R01676, EC 3.5.4.3). Catalysed by guanine deaminase: CLUP02_06991, CLUP02_17679.
* ADP => AMP. ADP + H2O <=> AMP + Orthophosphate (R00122, EC 3.6.1.5). Catalysed by Golgi apyrase: CLUP02_17383.
* Adenine <=> AMP. AMP + Diphosphate <=> Adenine + 5-Phospho-alpha-D-ribose 1-diphosphate (R00190, EC 2.4.2.7). Catalysed by adenine phosphoribosyltransferase: CLUP02_13694.
* Adenine => Hypoxanthine. Adenine + H2O <=> Hypoxanthine + Ammonia (R01244, EC 3.5.4.2). Catalysed by adenine deaminase: CLUP02_02002.
* GDP => GMP. GDP + H2O <=> GMP + Orthophosphate (R00328, EC 3.6.1.5). Catalysed by Golgi apyrase: CLUP02_17383.
* dGMP <=> dGDP. ATP + dGMP <=> ADP + dGDP (R02090, EC 2.7.4.8). Catalysed by guanylate kinase: CLUP02_02181.
* CDP => CMP. CDP + H2O <=> CMP + Orthophosphate (R00514, EC 3.6.1.5). Catalysed by Golgi apyrase: CLUP02_17383.
* Cytosine => Uracil. Cytosine + H2O <=> Uracil + Ammonia (R00974, EC 3.5.4.1). Catalysed by cytosine/creatinine deaminase: CLUP02_05525.
* Uracil => UMP. UMP + Diphosphate <=> Uracil + 5-Phospho-alpha-D-ribose 1-diphosphate (R00966, EC 2.4.2.9). Catalysed by uracil phosphoribosyltransferase: CLUP02_02860, CLUP02_08402.
* Uridine => Uracil. Uridine + H2O <=> Uracil + D-Ribose (R01080, EC 3.2.2.3). Catalysed by uridine nucleosidase: CLUP02_05632.
* CMP <=> CDP. ATP + CMP <=> ADP + CDP (R00512, EC 2.7.4.14). Catalysed by UMP-CMP kinase: CLUP02_05743.
* dCMP => dUMP. dCMP + H2O <=> dUMP + Ammonia (R01663, EC 3.5.4.12). Catalysed by dCMP deaminase: CLUP02_10371.
* dCMP <=> dCDP. ATP + dCMP <=> ADP + dCDP (R01665, EC 2.7.4.14). Catalysed by UMP-CMP kinase: CLUP02_05743.
* dTDP => dTMP. dTDP + H2O <=> dTMP + Orthophosphate (R02092, EC 3.6.1.5). Catalysed by Golgi apyrase: CLUP02_17383.
* dTTP => dTDP. dTTP + H2O <=> dTDP + Orthophosphate (R02095, EC 3.6.1.5). Catalysed by Golgi apyrase: CLUP02_17383.
* ATP => ADP. ATP + H2O <=> ADP + Orthophosphate (R00086, EC 3.6.1.5). Catalysed by Golgi apyrase: CLUP02_17383.
* GTP => GDP. GTP + H2O <=> GDP + Orthophosphate (R00335, EC 3.6.1.5). Catalysed by Golgi apyrase: CLUP02_17383.
* UTP => UDP. UTP + H2O <=> UDP + Orthophosphate (R00159, EC 3.6.1.5). Catalysed by Golgi apyrase: CLUP02_17383.
* CTP => CDP. CTP + H2O <=> CDP + Orthophosphate (R00569, EC 3.6.1.5). Catalysed by Golgi apyrase: CLUP02_17383.
* XTP => Xanthosine 5'-phosphate. XTP + H2O <=> Xanthosine 5'-phosphate + Diphosphate (R02720, EC 3.6.1.66). Catalysed by XTP/dITP diphosphohydrolase: CLUP02_08398.
* dITP => 2'-Deoxyinosine 5'-phosphate. dITP + H2O <=> 2'-Deoxyinosine 5'-phosphate + Diphosphate (R03531, EC 3.6.1.66). Catalysed by XTP/dITP diphosphohydrolase: CLUP02_08398.
* ITP => IDP. ITP + H2O <=> IDP + Orthophosphate (R00719, EC 3.6.1.5). Catalysed by Golgi apyrase: CLUP02_17383.
* IDP => IMP. IDP + H2O <=> IMP + Orthophosphate (R00961, EC 3.6.1.5). Catalysed by Golgi apyrase: CLUP02_17383.
* dAMP <=> dADP. ATP + dAMP <=> ADP + dADP (R01547, EC 2.7.4.3). Catalysed by adenylate kinase: CLUP02_00750; adenylate kinase: CLUP02_08397.
* Deoxyadenosine => Deoxyinosine. Deoxyadenosine + H2O <=> Deoxyinosine + Ammonia (R02556, EC 3.5.4.4). Catalysed by adenosine deaminase: CLUP02_17773; adenosine deaminase CECR1: CLUP02_00380, CLUP02_09622, CLUP02_10846.
